One subsystem of Path2Models BMID000000142443, a genome-scale metabolic model of Francisella tularensis subsp. tularensis (strain NE061598): 32 reactions and 29 genes.
The model assigns no subsystems; reactions are grouped by the KEGG pathway of their KEGG reaction, so a group may be only a fragment of its pathway. Arrows are two-way because the pipeline did not curate directions.

1. acetyl-CoA:phosphate acetyltransferase, EC 2.3.1.8
   CoA + acetyl phosphate(2-) <-> acetyl-CoA(4-) + phosphate  (intracellular)
   Genes: NE061598_10205
   KEGG R00230

2. acetyl-CoA:enzyme N6-(dihydrolipoyl)lysine S-acetyltransferase, EC 2.3.1.12
   dihydrolipoylprotein + acetyl-CoA(4-) <-> CoA + [Dihydrolipoyllysine-residue acetyltransferase] S-acetyldihydrolipoyllysine  (intracellular)
   Genes: NE061598_08295 or NE061598_08290 or NE061598_08300
   KEGG R02569

3. R03270, EC 1.2.4.1
   H(+) + [Dihydrolipoyllysine-residue acetyltransferase] S-acetyldihydrolipoyllysine + Thiamine diphosphate <-> 2-Hydroxyethyl-ThPP + Enzyme N6-(lipoyl)lysine  (intracellular)
   Genes: NE061598_08300 or NE061598_08290 or NE061598_08295
   KEGG R03270

4. pyruvate:thiamin diphosphate acetaldehydetransferase (decarboxylating), EC 1.2.4.1, 2.2.1.6, 4.1.1.1
   H(+) + H(+) + pyruvate + Thiamine diphosphate <-> CO(2) + 2-Hydroxyethyl-ThPP  (intracellular)
   Genes: NE061598_08300 or NE061598_03675 or NE061598_08290 or NE061598_08295
   KEGG R00014

5. ATP:oxaloacetate carboxy-lyase (transphosphorylating;phosphoenolpyruvate-forming), EC 4.1.1.49
   CO(2) + ADP + phosphoenolpyruvate <-> ATP + oxaloacetate  (intracellular)
   Genes: NE061598_02515
   KEGG R00341

6. (S)-malate:NAD+ oxidoreductase, EC 1.1.1.299, 1.1.1.37, 1.1.1.38
   H(+) + NADH(2-) + oxaloacetate <-> NAD(+) + (S)-malate  (intracellular)
   Genes: NE061598_03030
   KEGG R00342

7. (S)-malate hydro-lyase (fumarate-forming), EC 4.2.1.2
   H2O + fumarate(2-) <-> (S)-malate  (intracellular)
   Genes: NE061598_01720 or NE061598_08985
   KEGG R01082

8. (S)-malate:NAD+ oxidoreductase (decarboxylating), EC 1.1.1.38, 1.1.1.39, 1.1.1.40, 4.1.1.3
   NAD(+) + (S)-malate <-> NADH(2-) + CO(2) + pyruvate  (intracellular)
   Genes: NE061598_05250
   KEGG R00214

9. pyruvate:ferredoxin 2-oxidoreductase (CoA-acetylating), EC 1.2.7.-, 1.2.7.1
   H(+) + CO(2) + reduced ferredoxin + acetyl-CoA(4-) <-> CoA + oxidized ferredoxin + pyruvate  (intracellular)
   Genes: NE061598_08290 or NE061598_08295 or NE061598_08300
   KEGG R01196

10. ATP:pyruvate 2-O-phosphotransferase, EC 2.7.1.40
   pyruvate + ATP <-> H(+) + ADP + phosphoenolpyruvate  (intracellular)
   Genes: NE061598_07580 or NE061598_02000
   KEGG R00200

11. ATP:pyruvate,phosphate phosphotransferase, EC 2.7.9.1
   pyruvate + ATP + phosphate <-> H(+) + diphosphate(3-) + AMP + phosphoenolpyruvate  (intracellular)
   Genes: NE061598_01425
   KEGG R00206

12. NTP:pyruvate O2-phosphotransferase, EC 2.7.1.40
   pyruvate + ribonucleoside triphosphate <-> ribonucleoside diphosphate + phosphoenolpyruvate  (intracellular)
   Genes: NE061598_07580
   KEGG R02320

13. phosphate:oxaloacetate carboxy-lyase (adding phosphate;phosphoenolpyruvate-forming), EC 4.1.1.31
   H(+) + oxaloacetate + phosphate <-> CO(2) + H2O + phosphoenolpyruvate  (intracellular)
   Genes: NE061598_02515
   KEGG R00345

14. GTP:oxaloacetate carboxy-lyase (adding GTP;phosphoenolpyruvate-forming), EC 4.1.1.32
   H(+) + oxaloacetate + GTP <-> CO(2) + GDP(2-) + phosphoenolpyruvate  (intracellular)
   Genes: NE061598_02515
   KEGG R00431

15. ITP:oxaloacetate carboxy-lyase (adding ITP; phosphoenolpyruvate-forming), EC 4.1.1.32, 4.1.1.49
   H(+) + CO(2) + phosphoenolpyruvate + IDP <-> ITP(3-) + oxaloacetate  (intracellular)
   Genes: NE061598_02515
   KEGG R00726

16. (S)-Lactate:oxaloacetate oxidoreductase, EC 1.1.99.7
   pyruvate + (S)-malate <-> (S)-lactate + oxaloacetate  (intracellular)
   Genes: NE061598_01705
   KEGG R01447

17. (S)-Lactate:ferricytochrome-c 2-oxidoreductase, EC 1.1.2.3
   2 H(+) + pyruvate + 2 ferrocytochrome c <-> (S)-lactate + 2 ferricytochrome c  (intracellular)
   Genes: NE061598_01705
   KEGG R00196

18. (S)-Lactate:NAD+ oxidoreductase, EC 1.1.1.27
   H(+) + NADH(2-) + pyruvate <-> (S)-lactate + NAD(+)  (intracellular)
   Genes: NE061598_01705
   KEGG R00703

19. enzyme N6-(dihydrolipoyl)lysine:NAD+ oxidoreductase, EC 1.8.1.4
   H(+) + NADH(2-) + Enzyme N6-(lipoyl)lysine <-> dihydrolipoylprotein + NAD(+)  (intracellular)
   Genes: NE061598_08290 or NE061598_00415 or NE061598_00420 or NE061598_08295 or NE061598_08300
   KEGG R07618

20. (S)-malate:NADP+ oxidoreductase, EC 1.1.1.299, 1.1.1.82
   H(+) + oxaloacetate + NADPH <-> NADP(+) + (S)-malate  (intracellular)
   Genes: NE061598_03030
   KEGG R00343

21. ATP:pyruvate,water phosphotransferase, EC 2.7.9.2
   H2O + pyruvate + ATP <-> 2 H(+) + AMP + phosphoenolpyruvate + phosphate  (intracellular)
   Genes: NE061598_07580
   KEGG R00199

22. ATP:acetate adenylyltransferase, EC 6.2.1.1
   H(+) + acetate + ATP <-> diphosphate(3-) + acetyl AMP  (intracellular)
   Genes: NE061598_04355
   KEGG R00316

23. acetyl adenylate:CoA acetyltransferase, EC 6.2.1.1
   H(+) + AMP + acetyl-CoA(4-) <-> CoA + acetyl AMP  (intracellular)
   Genes: NE061598_04355
   KEGG R00236

24. diphosphate:acetate phosphotransferase, EC 2.7.2.12
   acetyl phosphate(2-) + phosphate <-> diphosphate(3-) + acetate  (intracellular)
   Genes: NE061598_10200
   KEGG R00320

25. ATP:acetate phosphotransferase, EC 2.7.2.1, 2.7.2.15
   acetyl phosphate(2-) + ADP <-> acetate + ATP  (intracellular)
   Genes: NE061598_10200
   KEGG R00315

26. Acetate:CoA ligase (ADP-forming), EC 6.2.1.13
   CoA + acetate + ATP <-> acetyl-CoA(4-) + ADP + phosphate  (intracellular)
   Genes: NE061598_04355
   KEGG R00229

27. acetyl-CoA:3-methyl-2-oxobutanoate C-acetyltransferase (thioester-hydrolysing, carboxymethyl-forming), EC 2.3.3.13, 4.1.3.12
   H2O + acetyl-CoA(4-) + 3-methyl-2-oxobutanoate <-> H(+) + CoA + (2S)-2-isopropylmalate(2-)  (intracellular)
   Genes: NE061598_01435
   KEGG R01213

28. Acetyl-CoA:carbon-dioxide ligase (ADP-forming), EC 6.4.1.2
   H(+) + malonyl-CoA(5-) + ADP + phosphate <-> acetyl-CoA(4-) + ATP + bicarbonate  (intracellular)
   Genes: NE061598_02005 or NE061598_02635 or NE061598_02640 or NE061598_08380
   KEGG R00742

29. Acetyl-CoA:formate C-acetyltransferase, EC 1.97.1.4, 2.3.1.54
   CoA + pyruvate <-> acetyl-CoA(4-) + formate  (intracellular)
   Genes: NE061598_08290 or NE061598_08295 or NE061598_08300
   KEGG R00212

30. (R)-S-Lactoylglutathione methylglyoxal-lyase (isomerizing), EC 4.4.1.5
   methylglyoxal + glutathione <-> (R)-S-lactoylglutathionate(1-)  (intracellular)
   Genes: NE061598_07025
   KEGG R02530

31. (R)-S-Lactoylglutathione hydrolase, EC 3.1.2.6
   H(+) + (R)-lactate + glutathione <-> (R)-S-lactoylglutathionate(1-) + H2O  (intracellular)
   Genes: NE061598_07800
   KEGG R01736

32. Succinate:ubiquinone oxidoreductase, EC 1.3.5.1
   succinate(2-) + Ubiquinone <-> Ubiquinol + fumarate(2-)  (intracellular)
   Genes: NE061598_00395 or NE061598_00400 or NE061598_00405 or NE061598_00410
   KEGG R02164

Genes: NE061598_08300, NE061598_03675, NE061598_08290, NE061598_08295, NE061598_07580, NE061598_02000, NE061598_00415, NE061598_00420, NE061598_02515, NE061598_01720, NE061598_08985, NE061598_03030, NE061598_01435, NE061598_10205, NE061598_10200, NE061598_01425, NE061598_07025, NE061598_07800, NE061598_05250, NE061598_01705, NE061598_04355, NE061598_02005, NE061598_02635, NE061598_02640, NE061598_08380, NE061598_00395, NE061598_00400, NE061598_00405, NE061598_00410

Subsystem: Pyruvate metabolism